Glycolysis / Gluconeogenesis in an organism or community that the file does not name
Subsystem of zeta_proteobacterium_SCGC_AB-604-B04_SEED_model (sandialabs/RetSynth), a genome-scale metabolic model of an organism or community that the file does not name. It holds 11 reactions and 10 genes.
The model file names no subsystems; reactions are grouped by the subsystem or pathway that their identifiers have in BiGG, VMH, KEGG or MetaCyc, so a group may be only a fragment of its pathway.

1. 2-Phospho-D-glycerate hydro-lyase, EC 4.2.1.11
   2-Phospho-D-glycerate <-> H2O + Phosphoenolpyruvate  (cytosol_0)
   Genes: kb|g.29782.CDS.390

2. Acetate:CoA ligase (AMP-forming), EC 6.2.1.1
   H+ + ATP + Acetate + CoA <-> AMP + PPi + Acetyl-CoA  (cytosol_0)
   Genes: kb|g.29782.CDS.144

3. acetyl-CoA:enzyme N6-(dihydrolipoyl)lysine S-acetyltransferase, EC 2.3.1.12
   Dihydrolipoamide + Acetyl-CoA <-> CoA + S-Acetyldihydrolipoamide  (cytosol_0)
   Genes: kb|g.29782.CDS.335

4. 2-(alpha-Hydroxyethyl)thiamine diphosphate:lipoamide, EC 1.2.4.1
   Lipoamide + 2-Hydroxyethyl-ThPP <-> S-Acetyldihydrolipoamide + TPP  (cytosol_0)
   Genes: kb|g.29782.CDS.749 and kb|g.29782.CDS.534

5. pyruvate:thiamin diphosphate acetaldehydetransferase, EC 2.2.1.6
   H+ + Pyruvate + TPP -> 2-Hydroxyethyl-ThPP + CO2  (cytosol_0)
   Genes: (kb|g.29782.CDS.765 and unknown gene) or (kb|g.29782.CDS.749 and kb|g.29782.CDS.534)

6. ATP:D-glucose 6-phosphotransferase, EC 2.7.1.1
   ATP + beta-D-Glucose <-> beta-D-Glucose 6-phosphate + ADP  (cytosol_0)
   Genes: kb|g.29782.CDS.805

7. beta-D-Glucose 6-phosphate ketol-isomerase, EC 5.3.1.9
   beta-D-Glucose 6-phosphate <-> D-fructose-6-phosphate  (cytosol_0)
   Genes: kb|g.29782.CDS.618

8. alpha-D-Glucose 6-phosphate ketol-isomerase, EC 5.1.3.15
   D-glucose-6-phosphate <-> beta-D-Glucose 6-phosphate  (cytosol_0)
   Genes: kb|g.29782.CDS.618

9. 2-Phospho-D-glycerate 2,3-phosphomutase, EC 5.4.2.4
   2-Phospho-D-glycerate <-> 3-Phosphoglycerate  (cytosol_0)
   Genes: kb|g.29782.CDS.806

10. ATP:oxaloacetate carboxy-lyase (transphosphorylating), EC 4.1.1.49
   H+ + ATP + Oxaloacetate -> CO2 + Phosphoenolpyruvate + ADP  (cytosol_0)
   Genes: kb|g.29782.CDS.798

11. D-Glyceraldehyde-3-phosphate ketol-isomerase, EC 5.3.1.1
   Glyceraldehyde3-phosphate -> Glycerone-phosphate  (cytosol_0)
   Genes: unknown gene

Genes: kb|g.29782.CDS.390, kb|g.29782.CDS.618, kb|g.29782.CDS.765, kb|g.29782.CDS.749, kb|g.29782.CDS.534, kb|g.29782.CDS.144, kb|g.29782.CDS.805, kb|g.29782.CDS.335, kb|g.29782.CDS.806, kb|g.29782.CDS.798